Steroid biosynthesis in Amycolatopsis benzoatilytica AK 16/65
Subsystem of 1089544.3 (emmamglass/ProbioticsAndWomensHealth), a genome-scale metabolic model of Amycolatopsis benzoatilytica AK 16/65. It holds 7 reactions and 1 gene.
The model file names no subsystems; reactions are grouped by the subsystem or pathway that their identifiers have in BiGG, VMH, KEGG or MetaCyc, so a group may be only a fragment of its pathway.
Gene identifiers with a prefix, such as blag:BLTE_05860, appear to be sequence matches in KEGG and can belong to other species.

1. rxn07319, EC 1.3.1.72
   Isofucosterol + NADPH + H+ <=> Sitosterol + NADP  (cytosol)
   Genes: blag:BLTE_05860

2. rxn11682, EC 1.3.1.72
   7-Dehydrodesmosterol + NADPH + H+ <=> Provitamin D3 + NADP  (cytosol)
   Genes: blag:BLTE_05860

3. lanosterol delta24-reductase, EC 1.3.1.72
   NADPH + H+ + Lanosterol <=> 24,25-Dihydrolanosterol + NADP  (cytosol)
   Genes: blag:BLTE_05860

4. RXN66-28, EC 1.3.1.72
   Desmosterol + NADPH + H+ <=> Cholesterol + NADP  (cytosol)
   Genes: blag:BLTE_05860

5. R07493, EC 1.3.1.72
   24-Methylenecholesterol + NADPH + H+ <=> Campesterol + NADP  (cytosol)
   Genes: blag:BLTE_05860

6. rxn03007, EC 1.3.1.72
   Zymostenol + NADP <=> Zymosterol + NADPH + H+  (cytosol)
   Genes: blag:BLTE_05860

7. rxn11681, EC 1.3.1.72
   14-Demethyllanosterol + NADPH + H+ <=> 4,4-Dimethyl-5alpha-cholesta-8-en-3beta-ol + NADP  (cytosol)
   Genes: blag:BLTE_05860